Aflatoxin biosynthesis in Rhizobium sp. (strain NGR234)
Subsystem of Path2Models BMID000000141777, a genome-scale metabolic model of Rhizobium sp. (strain NGR234). It holds 1 reaction and 7 genes.
The model assigns no subsystems; reactions are grouped by the KEGG pathway of their KEGG reaction, so a group may be only a fragment of its pathway. Arrows are two-way because the pipeline did not curate directions.

1. Acetyl-CoA:carbon-dioxide ligase (ADP-forming) (MNXR358_i), EC 6.4.1.2
   H(+) + malonyl-CoA(5-) + ADP + phosphate <=> acetyl-CoA(4-) + ATP + bicarbonate  (intracellular)
   Genes: NGR_b01780 or NGR_b01790 or NGR_c11070 or NGR_c11080 or NGR_c27260 or NGR_c33800 or NGR_b19600
   KEGG R00742